Pathway: Streptomycin biosynthesis - Streptococcus salivarius JIM8777
KEGG pathway stj00521
Organism: Streptococcus salivarius JIM8777 (Prokaryotes > Bacteria > Bacilli > Streptococcus)
Derived from the reference map by orthology, which does not show that the pathway is active here.
Class: Metabolism > Biosynthesis of other secondary metabolites

Streptomycin is an aminocyclitol-aminoglycoside antibiotic produced by Streptomyces griseus. Streptomycin consists of aminocyclitol (streptidine), 6-deoxyhexose (streptose), and N-methyl-L-glucosamine moieties, which are formed by independent biosynthetic pathways. All of the moieties are derived from D-glucose. The streptidine moiety is synthesized via myo-inositol, which is then oxidized at C-1 and transaminated to give scyllo-inosamine. After phosphorylation, the compound is transamidinated by arginine. The same procedure is repeated at the C-3 position. The streptose moiety is made from D-glucose via a dTDP-glucose pathway. The exact biosynthetic route for the N-methyl-L-glucosamine moiety is unknown, though the biosynthetic gene cluster have been proposed.

## dTDP-L-Rha biosynthesis, Glc-1P => dTDP-L-Rha (module M00793, complete in this genome)
1) D-Glucose 1-phosphate => dTDP-glucose. dTTP + D-Glucose 1-phosphate <=> Diphosphate + dTDP-glucose (R02328, EC 2.7.7.24). Catalysed by glucose-1-phosphate thymidylyltransferase: rmlA (SALIVA_0828).
2) dTDP-glucose => dTDP-4-oxo-6-deoxy-D-glucose. dTDP-glucose <=> dTDP-4-oxo-6-deoxy-D-glucose + H2O (R06513, EC 4.2.1.46). Catalysed by dTDP-glucose 4,6-dehydratase: rmlB (SALIVA_0830).
3) dTDP-4-oxo-6-deoxy-D-glucose <=> dTDP-4-dehydro-beta-L-rhamnose (R06514, EC 5.1.3.13). Catalysed by dTDP-4-dehydrorhamnose 3,5-epimerase: rmlC (SALIVA_0829).
4) dTDP-4-dehydro-beta-L-rhamnose => dTDP-L-rhamnose. dTDP-L-rhamnose + NADP+ <=> dTDP-4-dehydro-beta-L-rhamnose + NADPH + H+ (R02777, EC 1.1.1.133). Catalysed by dTDP-4-dehydrorhamnose reductase: rmlD (SALIVA_1539).

## Further reactions
- D-Glucose 1-phosphate <=> D-Glucose 6-phosphate (R08639, EC 5.4.2.2). Catalysed by phosphoglucomutase: pgmA (SALIVA_1246).
- 1D-myo-Inositol 3-phosphate => myo-Inositol. 1D-myo-Inositol 3-phosphate + H2O <=> myo-Inositol + Orthophosphate (R01187, EC 3.1.3.25). Catalysed by myo-inositol-1(or 4)-monophosphatase: suhB (SALIVA_1098).
- D-Glucose => D-Glucose 6-phosphate. ATP + D-Glucose <=> ADP + D-Glucose 6-phosphate (R00299, EC 2.7.1.2). Catalysed by glucokinase: glcK (SALIVA_0781).

## Compounds on the reference map, across all species
D-Glucose; D-Glucose 6-phosphate; D-Glucose 1-phosphate; myo-Inositol; Streptomycin; dTDP-4-dehydro-beta-L-rhamnose; 2,4,6/3,5-Pentahydroxycyclohexanone; dTDP-glucose; Streptidine 6-phosphate; Streptomycin 6-phosphate; 1-Amino-1-deoxy-scyllo-inositol; Dihydrostreptomycin 6-phosphate; 1-Amino-1-deoxy-scyllo-inositol 4-phosphate; 1-Guanidino-1-deoxy-scyllo-inositol 4-phosphate; 1D-1-Guanidino-3-amino-1,3-dideoxy-scyllo-inositol; dTDP-L-rhamnose; dTDP-L-dihydrostreptose; 1D-myo-Inositol 3-phosphate; 1-Guanidino-1-deoxy-scyllo-inositol; 1D-1-Guanidino-1-deoxy-3-dehydro-scyllo-inositol; O-(1->4)-alpha-L-Dihydrostreptosyl-streptidine 6-phosphate; NDP-N-methyl-L-glucosamine; N1-Amidinostreptamine 6-phosphate; dTDP-4-oxo-6-deoxy-D-glucose

## Modules complete in this genome
- dTDP-L-Rha biosynthesis, Glc-1P => dTDP-L-Rha (M00793)

## Drugs
- Streptomycin (INN)

## Related pathways
- Polyketide sugar unit biosynthesis
